BT (mendessoares/MMinte): Pentose phosphate pathway
Organism: Bacteroides thetaiotaomicron VPI-5482
15 reactions and 19 genes.
The model file names no subsystems; reactions are grouped by the subsystem or pathway that their identifiers have in BiGG, VMH, KEGG or MetaCyc, so a group may be only a fragment of its pathway.

- 2-Deoxy-D-ribose 5-phosphate <-> Acetaldehyde + Glyceraldehyde 3-phosphate in the cytosol. 2-Deoxy-D-ribose-5-phosphate acetaldehyde-lyase, encoded by BT_3263 or BT_4425.
- 2-Dehydro-3-deoxy-D-gluconate 6-phosphate <-> Glyceraldehyde 3-phosphate + Pyruvate in the cytosol. 2-dehydro-3-deoxy-D-gluconate-6-phosphate, encoded by BT_0489.
- Glyceraldehyde 3-phosphate + Sedoheptulose 7-phosphate <-> D-Erythrose 4-phosphate + D-Fructose 6-phosphate in the cytosol. transaldolase (EC 2.2.1.2), encoded by BT_1658.
- Sedoheptulose 1,7-bisphosphate <-> Dihydroxyacetone phosphate + D-Erythrose 4-phosphate in the cytosol. Sedoheptulose 1,7-bisphosphate D-glyceraldehyde-3-phosphate-lyase (EC 4.1.2, 4.1.2.13), encoded by BT_1106 or BT_1659 or BT_1691.
- D-Erythrose 4-phosphate + xu5p-D <-> D-Fructose 6-phosphate + Glyceraldehyde 3-phosphate in the cytosol. transketolase (EC 2.2.1.1), encoded by BT_0347.
- Alpha-D-Ribose 5-phosphate + xu5p-D <-> Glyceraldehyde 3-phosphate + Sedoheptulose 7-phosphate in the cytosol. transketolase (EC 2.2.1.1), encoded by BT_0347.
- ATP C10H12N5O13P3 + Sedoheptulose 7-phosphate -> ADP C10H12N5O10P2 + H+ + Sedoheptulose 1,7-bisphosphate in the cytosol. ATPSedoheptulose 7-phosphate 1-phosphotransferase (EC 2.7.1, 2.7.1.11), encoded by BT_1102 or BT_2062 or BT_3356.
- D-Glucose 6-phosphate + NADP+ <-> 6-phospho-D-glucono-1,5-lactone + H+ + NADPH in the cytosol. glucose 6-phosphate dehydrogenase (EC 1.1.1.363, 1.1.1.49), encoded by BT_1221.
- g6p-B + NADP+ <-> 6-phospho-D-glucono-1,5-lactone + H+ + NADPH in the cytosol. beta-D-Glucose-6-phosphateNADP+ 1-oxoreductase (EC 1.1.1.363, 1.1.1.49), encoded by BT_1221.
- 6-phospho-D-glucono-1,5-lactone + H2O -> 6-Phospho-D-gluconate + H+ in the cytosol. 6-phosphogluconolactonase (EC 3.1.1.31), encoded by BT_1220.
- 6-Phospho-D-gluconate + NADP+ -> CO2 + NADPH + ru5p-D in the cytosol. phosphogluconate dehydrogenase (EC 1.1.1.351, 1.1.1.44), encoded by BT_1222.
- ru5p-D <-> xu5p-D in the cytosol. ribulose 5-phosphate 3-epimerase (EC 5.1.3.1), encoded by BT_3946.
- Alpha-D-Ribose 5-phosphate <-> ru5p-D in the cytosol. ribose-5-phosphate isomerase (EC 5.3.1.6), encoded by BT_0346 or BT_1986.
- D-Glucose 6-phosphate <-> g6p-B in the cytosol. alpha-D-Glucose 6-phosphate ketol-isomerase (EC 5.1.3.15, 5.3.1.9), encoded by BT_2124.
- ATP C10H12N5O13P3 + rbl-D -> ADP C10H12N5O10P2 + H+ + ru5p-D in the cytosol. D-ribulokinase, encoded by BT_0350.